Organism: Escherichia coli
Category: Metabolic

Reactions among these elements:
1. Dihydroxyacetone phosphate + Hydrogen Ion + NADPH => NADP + Glycerol 3-phosphate; catalysed by glycerol-3-phosphate dehydrogenase (aerobic) (gpsA)

Proteins:
Glycerol-3-phosphate dehydrogenase [NAD(P)+] (gpsA, P0A6S7); Glycerol-3-phosphate acyltransferase (plsB, P0A7A7); 1-acyl-sn-glycerol-3-phosphate acyltransferase (plsC, P26647); Phosphatidate cytidylyltransferase (cdsA, P0ABG1); CDP-diacylglycerol--serine O-phosphatidyltransferase (pssA, P23830); Phosphatidylserine decarboxylase proenzyme (psd, P0A8K1); CDP-diacylglycerol--glycerol-3-phosphate 3-phosphatidyltransferase (pgsA, P0ABF8); Phosphatidylglycerophosphatase B (pgpB, P0A924); Phosphatidylglycerophosphatase A (pgpA, P18200); Cardiolipin synthase C (clsC, P75919)

Metabolites:
Carbon dioxide; Coenzyme A; Cytidine monophosphate; Cytidine triphosphate; Dihydroxyacetone phosphate; Ethanolamine; Glycerol 3-phosphate; Hydrogen Ion; L-Serine; NADP; NADPH; Phosphate; Pyrophosphate; Water

Summary:
Phospholipids are membrane components in E. coli. The major phospholipids of E. coli are phosphatidylethanolamine, phosphatidylglycerol and cardiolipin. All phospholipids contain sn-glycerol-3-phosphate esterified with fatty acids at the sn-1 and sn-2 positions. The reaction starts from a glycerone phosphate (dihydroxyacetone phosphate) produced in glycolysis. The glycerone phosphate is transformed to a sn-glycerol 3-phosphate (glycerol 3 phosphate) by NADPH driven glycerol-3-phosphate dehydrogenase. Sn-glycerol 3-phosphate is transformed to a 1-acyl-sn-glycerol 3-phosphate(1-oleyl-2-lyso-phosphatidate , 1-palmitoylglycerol 3-phosphate , 1-stearoyl-sn-glycerol 3-phosphate). This can be achieve by a sn-glycerol-3-phosphate 1-0-acyltransferase that interacts either with a long-chain acyl-CoA or with an acyl-[acp]. The 1-acyl-sn-glycerol 3-phosphate is transformed into a 1,2-diacyl-sn-glycerol 3-phosphate through a 1-acylglycerol-3-phosphate O-acyltransferase. This compound is then converted into a CPD-diacylglycerol through a CTP (phosphatidate cytididyltransferase. CPD-diacylglycerol can be transformed either to a L-1-phosphatidylserine or a L-1-phosphatidylglycerol-phosphate through a phosphatidylserine synthase or a phosphatidylglycerophosphate synthase respectively. The L-1-phosphatidylserine transforms into L-1-phosphatidylethanolamine through a phosphatidylserine decarboxylase, o the other hand L-1-phosphatidylglycerol-phosphate gets transformed into a L-1-phosphatidyl-glycerol through a phosphatidylglycerophosphatase. These 2 products combines produce a cardiolipin and a ethanolamine. The L-1 phosphatidyl-glycerol can also interact with cardiolipin synthase resulting in a glycerol and a cardiolipin.

References:
PMID 26443744

Pathway: Phospholipid Biosynthesis CL(15:0cyclo/17:0cycw7/17:0cycw7/18:1(9Z)) (PW755569)